Path2Models BMID000000142235: Tetracycline biosynthesis
Organism: Escherichia coli (strain B / BL21-DE3)
1 reaction and 4 genes.
The model assigns no subsystems; reactions are grouped by the KEGG pathway of their KEGG reaction, so a group may be only a fragment of its pathway. Arrows are two-way because the pipeline did not curate directions.

1. Acetyl-CoA:carbon-dioxide ligase (ADP-forming) (MNXR358_i), EC 6.4.1.2
   H(+) + malonyl-CoA(5-) + ADP + phosphate ⇌ acetyl-CoA(4-) + ATP + bicarbonate  (intracellular)
   Genes: B21_00182 or B21_02201 or B21_03064 or B21_03065
   KEGG R00742